YL45 (AGStecher/OMM12-Resource): D-galactose degradation I (Leloir pathway)
Organism: Turicimonas muris
8 reactions and 2 genes.

- UDP-glucose <=> UDP-galactose in the cytosol. UDPglucose 4-epimerase (EC 5.1.3.2), encoded by QQQ96266_1.
- UDP-N-acetylglucosamine <=> UDP-N-acetyl-D-galactosamine in the cytosol. UDP-N-acetyl-D-glucosamine 4-epimerase (EC 5.1.3.7), encoded by QQQ96266_1.
- Glucose-1-phosphate <=> D-glucose-6-phosphate in the cytosol. alpha-D-Glucose 1-phosphate 1,6-phosphomutase (EC 5.4.2.2, 2.7.5.1), encoded by QQQ97635_1.
- Ribose 1-phosphate <=> ribose-5-phosphate in the cytosol. D-Ribose 1,5-phosphomutase (EC 5.4.2.2, 2.7.5.1), encoded by QQQ97635_1.
- dTDPglucose <=> dTDP-galactose in the cytosol. dTDPglucose 4-epimerase (EC 5.1.3.2), encoded by QQQ96266_1.
- alpha-D-Hexose 1-phosphate <=> alpha-D-Hexose 6-phosphate in the cytosol. alpha-D-Hexose 1-phosphate 1,6-phosphomutase (EC 5.4.2.2, 2.7.5.1), encoded by QQQ97635_1.
- Glucose-1-phosphate <=> beta-D-Glucose 6-phosphate in the cytosol. alpha-D-glucose 1,6-phosphomutase (EC 5.4.2.2, 2.7.5.1), encoded by QQQ97635_1.
- Ribose 1-phosphate <=> alpha-D-Ribose 5-phosphate in the cytosol. D-Ribose 1,5-phosphomutase (EC 5.4.2.2, 2.7.5.1), encoded by QQQ97635_1.